Transport, Outer Membrane in Zymomonas mobilis subsp. mobilis ZM4 = ATCC 31821
Subsystem of iZM4_478 (AaroncrowAries/eciZM547), a genome-scale metabolic model of Zymomonas mobilis subsp. mobilis ZM4 = ATCC 31821. It holds 4 reactions.
The model file names no subsystems; reactions are grouped by the subsystem or pathway that their identifiers have in BiGG, VMH, KEGG or MetaCyc, so a group may be only a fragment of its pathway.

- 4-Hydroxybenzoate [periplasm] ⇌ 4-Hydroxybenzoate [extracellular]. 4-hydroxybenzoate transport, no gene assigned.
- (S)-acetoin [periplasm] ⇌ (S)-acetoin [extracellular]. Acetoin transport, no gene assigned.
- myo-Inositol hexakisphosphate [extracellular] → myo-Inositol hexakisphosphate [periplasm]. myo-inositol phosphate transport via diffusion (extracellular to periplasm), no gene assigned.
- Nitrogen [periplasm] ⇌ Nitrogen [cytoplasm]. N2 transport, no gene assigned.